One subsystem of BH (cumbof/muODE), a genome-scale metabolic model of an organism or community that the file does not name: 3 reactions.

1. Acetate:CoA ligase (AMP-forming), EC 6.2.1.1
   ATP + CoA + Acetate -> PPi + H+ + AMP + Acetyl-CoA  (cytosol)

2. ATP:acetate adenylyltransferase, EC 6.2.1.1
   ATP + Acetate -> PPi + Acetyl adenylate  (cytosol)

3. acetyl adenylate:CoA acetyltransferase, EC 6.2.1.1
   CoA + Acetyl adenylate -> H+ + AMP + Acetyl-CoA  (cytosol)

Subsystem: acetate conversion to acetyl-CoA